One subsystem of Path2Models BMID000000140423, a genome-scale metabolic model of Pseudomonas putida (strain GB-1): 23 reactions and 41 genes.
The model assigns no subsystems; reactions are grouped by the KEGG pathway of their KEGG reaction, so a group may be only a fragment of its pathway. Arrows are two-way because the pipeline did not curate directions.

1. pyruvate:pyruvate acetaldehydetransferase (decarboxylating), EC 2.2.1.6, 4.1.3.18
   H(+) + 2 pyruvate <-> CO(2) + 2-acetyllactate  (intracellular)
   Genes: PputGB1_2585 or PputGB1_4257 or PputGB1_4418 or PputGB1_4677 or PputGB1_4678 or MetaCyc_GIXB_2187_MONOMER or MetaCyc_GIXB_2645_MONOMER or MetaCyc_GIXB_4331_MONOMER or MetaCyc_GIXB_4758_MONOMER or MetaCyc_GIXB_4759_MONOMER

2. 2,3-Dihydroxy-3-methylbutanoate:NADP+ oxidoreductase (isomerizing), EC 1.1.1.86
   H(+) + 2-acetyllactate + NADPH <-> NADP(+) + 2,3-dihydroxy-3-methylbutanoate  (intracellular)
   Genes: PputGB1_4676 or MetaCyc_GIXB_4757_MONOMER

3. 2,3-Dihydroxy-3-methylbutanoate hydro-lyase, EC 4.2.1.9
   2,3-dihydroxy-3-methylbutanoate <-> H2O + 3-methyl-2-oxobutanoate  (intracellular)
   Genes: PputGB1_5178 or MetaCyc_GIXB_5263_MONOMER

4. L-Valine:2-oxoglutarate aminotransferase, EC 2.6.1.42, 2.6.1.6
   3-methyl-2-oxobutanoate + L-glutamate <-> L-valine zwitterion + 2-oxoglutarate  (intracellular)
   Genes: PputGB1_2417 or PputGB1_1447 or PputGB1_4601 or MetaCyc_GIXB_2477_MONOMER

5. 5,10-Methylenetetrahydrofolate:3-methyl-2-oxobutanoate hydroxymethyltransferase, EC 2.1.2.11
   (6R)-5,10-methylenetetrahydrofolate + H2O + 3-methyl-2-oxobutanoate <-> (6S)-5,6,7,8-tetrahydrofolate + 2-dehydropantoate  (intracellular)
   Genes: PputGB1_1832 or PputGB1_4698 or MetaCyc_GIXB_1883_MONOMER or MetaCyc_GIXB_4779_MONOMER

6. (R)-Pantoate:NADP+ 2-oxidoreductase, EC 1.1.1.169
   H(+) + NADPH + 2-dehydropantoate <-> NADP(+) + (R)-pantoate  (intracellular)
   Genes: PputGB1_1926 or PputGB1_4498 or MetaCyc_GIXB_1986_MONOMER or MetaCyc_GIXB_4575_MONOMER

7. 5,6-Dihydrouracil:NADP+ oxidoreductase, EC 1.3.1.1, 1.3.1.2
   H(+) + uracil + NADPH <-> NADP(+) + 5,6-dihydrouracil  (intracellular)
   Genes: MetaCyc_GIXB_3702_MONOMER

8. 5,6-Dihydrouracil amidohydrolase, EC 3.5.2.2
   H2O + 5,6-dihydrouracil <-> H(+) + N-carbamoyl-beta-alaninate  (intracellular)
   Genes: PputGB1_3638 or MetaCyc_GIXB_3700_MONOMER

9. N-Carbamoyl-beta-alanine amidohydrolase, EC 3.5.1.6
   2 H(+) + H2O + N-carbamoyl-beta-alaninate <-> CO(2) + beta-alanine zwitterion + NH4(+)  (intracellular)
   Genes: MetaCyc_GIXB_4702_MONOMER

10. (R)-Pantoate:beta-alanine ligase (AMP-forming), EC 6.3.2.1
   H(+) + diphosphate(3-) + AMP + (R)-pantothenate <-> beta-alanine zwitterion + ATP + (R)-pantoate  (intracellular)
   Genes: PputGB1_4699 or MetaCyc_GIXB_4780_MONOMER

11. Pantothenate amidohydrolase, EC 3.5.1.22
   H2O + (R)-pantothenate <-> beta-alanine zwitterion + (R)-pantoate  (intracellular)
   Genes: PputGB1_4699

12. N-[(R)-4'-Phosphopantothenoyl]-L-cysteine carboxy-lyase, EC 4.1.1.36
   H(+) + N-[(R)-4-phosphonatopantothenoyl]-L-cysteinate <-> CO(2) + D-pantetheine 4'-phosphate  (intracellular)
   Genes: PputGB1_5336 or MetaCyc_GIXB_5421_MONOMER

13. ATP:pantothenate 4'-phosphotransferase, EC 2.7.1.33, 2.7.1.34
   H(+) + D-pantetheine 4'-phosphate + ADP <-> pantetheine + ATP  (intracellular)
   Genes: PputGB1_0468

14. ATP:pantetheine-4'-phosphate adenylyltransferase, EC 2.7.7.3
   H(+) + ATP + D-pantetheine 4'-phosphate <-> diphosphate(3-) + 3'-dephospho-CoA(2-)  (intracellular)
   Genes: PputGB1_5173 or MetaCyc_GIXB_5258_MONOMER

15. ATP:dephospho-CoA 3'-phosphotransferase, EC 2.7.1.24
   H(+) + CoA + ADP <-> ATP + 3'-dephospho-CoA(2-)  (intracellular)
   Genes: PputGB1_0677 or MetaCyc_GIXB_704_MONOMER

16. Dephospho-CoA nucleotidohydrolase, EC 3.6.1.9
   H2O + 3'-dephospho-CoA(2-) <-> 2 H(+) + AMP + D-pantetheine 4'-phosphate  (intracellular)
   Genes: PputGB1_5173

17. [Acyl-carrier-protein] 4'-pantetheine-phosphohydrolase, EC 3.1.4.14
   H2O + holo-[acyl-carrier protein] <-> apo-[acyl-carrier protein] + D-pantetheine 4'-phosphate  (intracellular)

18. CoA:apo-[acyl-carrier-protein] pantetheinephosphotransferase, EC 2.7.8.-, 2.7.8.7
   CoA + apo-[acyl-carrier protein] <-> adenosine 3',5'-bisphosphate + holo-[acyl-carrier protein]  (intracellular)
   Genes: MetaCyc_GIXB_4307_MONOMER

19. (R)-4'-Phosphopantothenate:L-cysteine ligase, EC 6.3.2.5
   H(+) + diphosphate(3-) + AMP + N-[(R)-4-phosphonatopantothenoyl]-L-cysteinate <-> ATP + (R)-4'-phosphopantothenate + L-cysteine zwitterion  (intracellular)
   Genes: PputGB1_5336

20. (R)-4'-Phosphopantothenate:L-cysteine ligase, EC 6.3.2.5
   (R)-4'-phosphopantothenate + L-cysteine zwitterion + CTP(3-) <-> H(+) + diphosphate(3-) + CMP + N-[(R)-4-phosphonatopantothenoyl]-L-cysteinate  (intracellular)
   Genes: PputGB1_5336 or MetaCyc_GIXB_5421_MONOMER

21. ATP:pantothenate 4'-phosphotransferase, EC 2.7.1.33
   H(+) + N-[(R)-4-phosphonatopantothenoyl]-L-cysteinate + ADP <-> ATP + N-[(R)-pantothenoyl]-L-cysteinate  (intracellular)
   Genes: PputGB1_0468

22. ATP:pantothenate 4'-phosphotransferase, EC 2.7.1.33
   H(+) + (R)-4'-phosphopantothenate + ADP <-> ATP + (R)-pantothenate  (intracellular)
   Genes: PputGB1_0468 or MetaCyc_GIXB_481_MONOMER

23. 5,6-Dihydrouracil:NAD+ oxidoreductase, EC 1.3.1.1
   H(+) + NADH(2-) + uracil <-> 5,6-dihydrouracil + NAD(+)  (intracellular)
   Genes: MetaCyc_GIXB_3702_MONOMER

Genes: PputGB1_3638, MetaCyc_GIXB_3700_MONOMER, PputGB1_2417, PputGB1_1447, PputGB1_4601, MetaCyc_GIXB_2477_MONOMER, PputGB1_5178, MetaCyc_GIXB_5263_MONOMER, PputGB1_2585, PputGB1_4257, PputGB1_4418, PputGB1_4677, PputGB1_4678, MetaCyc_GIXB_2187_MONOMER, MetaCyc_GIXB_2645_MONOMER, MetaCyc_GIXB_4331_MONOMER, MetaCyc_GIXB_4758_MONOMER, MetaCyc_GIXB_4759_MONOMER, PputGB1_4699, MetaCyc_GIXB_4780_MONOMER, PputGB1_0677, MetaCyc_GIXB_704_MONOMER, PputGB1_0468, PputGB1_5336, MetaCyc_GIXB_5421_MONOMER, MetaCyc_GIXB_481_MONOMER, PputGB1_1926, PputGB1_4498, MetaCyc_GIXB_1986_MONOMER, MetaCyc_GIXB_4575_MONOMER, PputGB1_1832, PputGB1_4698, MetaCyc_GIXB_1883_MONOMER, MetaCyc_GIXB_4779_MONOMER, PputGB1_4676, MetaCyc_GIXB_4757_MONOMER, PputGB1_5173, MetaCyc_GIXB_5258_MONOMER, MetaCyc_GIXB_4307_MONOMER, MetaCyc_GIXB_4702_MONOMER, MetaCyc_GIXB_3702_MONOMER

Subsystem: Pantothenate and CoA biosynthesis